# Flagellar assembly - Listeria monocytogenes WSLC1042 (serotype 4b)
KEGG pathway lmox02040
Organism: Listeria monocytogenes WSLC1042 (serotype 4b) (Prokaryotes > Bacteria > Bacilli > Listeria)
The steps and any description are KEGG's general ones. This genome's genes are matched to them by orthology.
Class: Cellular Processes > Cell motility

[Genes]
  AX24_00920: flagellar hook-basal body protein FliE [K02408]
  AX24_00925: flagellar M-ring protein FliF [K02409]
  AX24_00930: flagellar motor switch protein FliG [K02410]
  AX24_00935: flagellar assembly protein FliH [K02411]
  fliI (AX24_00940): ATP synthase [K02412; EC 7.4.2.8]
  AX24_00855: flagellar motor switch protein FliM [K02416]
  AX24_00825: flagellar motor switch protein FliN [K02417]
  AX24_00850: flagellar motor switch protein [K02417]
  AX24_00860: flagellar motor switch protein FliN [K02417]
  AX24_00740: flagellar biosynthesis protein FliP [K02419]
  AX24_00745: flagellar biosynthesis protein FliQ [K02420]
  AX24_00750: flagellar biosynthesis protein FliR [K02421]
  AX24_00760: flagellar biosynthesis protein FlhA [K02400]
  AX24_00755: flagellar biosynthesis protein FlhB [K02401]
  flgB (AX24_00910): flagellar basal body rod protein FlgB [K02387]
  AX24_00915: flagellar basal body rod protein FlgC [K02388]
  flgD (AX24_00840): flagellar basal body rod modification protein [K02389]
  AX24_00845: flagellar hook protein FlgE [K02390]
  AX24_00770: flagellar basal body rod protein FlgG [K02392]
  AX24_00885: flagellar hook protein FlgK [K02396]
  AX24_00890: flagellar hook protein FlgL [K02397]
  AX24_00810: flagellin [K02406]
  AX24_00895: flagellar cap protein FliD [K02407]
  AX24_00900: flagellar biosynthesis protein FliS [K02422]
  AX24_00785: flagellar motor protein MotA [K02556]
  AX24_00790: chemotaxis protein MotB [K02557]
  AX24_04760: RNA polymerase sigma factor RpoD [K03086]
  AX24_10225: RNA polymerase sigma54 factor [K03092]
